AGORA2 Streptococcus sp HPH0090: Tetrahydrobiopterin metabolism
Organism: Streptococcus sp HPH0090
3 reactions and 2 genes.

1. 6, 7-Dihydropteridine Reductase (DHPR), EC 1.5.1.34
   6,7-dihydrobiopterin + H+ + NADH => NAD+ + 5,6,7,8-tetrahydrobiopterin  (cytosol)
   Genes: HMPREF1481_RS06510

2. GTP Cyclohydrolase I (GTPCI), EC 3.5.4.16
   GTP + H2O => 7,8-dihydroneopterin 3-triphosphate(4-) + Formate + H+  (cytosol)
   Genes: HMPREF1481_RS07260

3. NADPH:6, 7-Dihydropteridine Oxidoreductase Ec:1.5.1.34 (r0398)
   6,7-dihydrobiopterin + H+ + NADPH => NADP+ + 5,6,7,8-tetrahydrobiopterin  (cytosol)
   Genes: HMPREF1481_RS06510

Genes: HMPREF1481_RS06510, HMPREF1481_RS07260